bin52.mdl (vicru93/Community-scale-metabolic-modelling-in-AD): Terpenoid backbone biosynthesis
Organism: an organism or community that the file does not name
9 reactions and 14 genes.
The model file names no subsystems; reactions are grouped by the subsystem or pathway that their identifiers have in BiGG, VMH, KEGG or MetaCyc, so a group may be only a fragment of its pathway.

reaction | equation | compartment | EC | gene rule | PMID
1-Deoxy-D-xylulose-5-phosphate isomeroreductase | NADP + 2-C-methyl-D-erythritol4-phosphate <=> NADPH + H+ + 1-deoxy-D-xylulose5-phosphate | cytosol | 1.1.1.267 | bin52_SPAdes_re-assembly_contigs.fa_assembly.RAST.CDS.1754 and bin52_SPAdes_re-assembly_contigs.fa_assembly.RAST.CDS.1754_mRNA and bin52_SPAdes_re-assembly_contigs.fa_assembly.RAST.CDS.1438_mRNA and bin52_SPAdes_re-assembly_contigs.fa_assembly.RAST.CDS.1842 and bin52_SPAdes_re-assembly_contigs.fa_assembly.RAST.CDS.1842_mRNA and bin52_SPAdes_re-assembly_contigs.fa_assembly.RAST.CDS.1438 | -
CTP: 2-C-Methyl-D-erythritol 4-phosphate cytidylyltransferase | CTP + 2-C-methyl-D-erythritol4-phosphate => PPi + 4--cytidine5-diphospho-2-C-methyl-D-erythritol | cytosol | 2.7.7.60 | bin52_SPAdes_re-assembly_contigs.fa_assembly.RAST.CDS.351_mRNA and bin52_SPAdes_re-assembly_contigs.fa_assembly.RAST.CDS.351 | -
ATP:4-(Cytidine 5'-diphospho)-2-C-methyl-D-erythritol 2-phosphotransferase | ATP + 4--cytidine5-diphospho-2-C-methyl-D-erythritol => ADP + H+ + 2-phospho-4--cytidine5-diphospho-2-C-methyl-D-erythritol | cytosol | 2.7.1.148 | bin52_SPAdes_re-assembly_contigs.fa_assembly.RAST.CDS.1155_mRNA and bin52_SPAdes_re-assembly_contigs.fa_assembly.RAST.CDS.1155 | -
2-Phospho-4-(cytidine 5'-diphospho)-2-C-methyl-D-erythritol CMP-lyase (cyclizing) | 2-phospho-4--cytidine5-diphospho-2-C-methyl-D-erythritol <=> CMP + 2-C-methyl-D-erythritol2-4-cyclodiphosphate | cytosol | 4.6.1.12 | bin52_SPAdes_re-assembly_contigs.fa_assembly.RAST.CDS.350_mRNA and bin52_SPAdes_re-assembly_contigs.fa_assembly.RAST.CDS.350 | -
1-hydroxy-2-methyl-2-(E)-butenyl 4-diphosphate reductase (dmpp) | NADH + H+ + 1-Hydroxy-2-methyl-2-butenyl 4-diphosphate => DMAPP + H2O + NAD | cytosol | 1.17.1.2 | - | -
Dimethylallyl-diphosphate:isopentenyl-diphosphate | Isopentenyldiphosphate + DMAPP => Geranyldiphosphate + PPi + H+ | cytosol | 2.5.1.1 | - | -
Geranyl-diphosphate:isopentenyl-diphosphate geranyltrans-transferase | Isopentenyldiphosphate + Geranyldiphosphate => PPi + H+ + Farnesyldiphosphate | cytosol | 2.5.1.10 | - | -
(2E,6E)-farnesyl-diphosphate:isopentenyl-diphosphate farnesyltranstransferase (adding 4 isopentenyl units) | 4 Isopentenyldiphosphate + Farnesyldiphosphate => 4 PPi + 4 H+ + all-trans-Heptaprenyl diphosphate | cytosol | 2.5.1.30 | bin52_SPAdes_re-assembly_contigs.fa_assembly.RAST.CDS.597 and bin52_SPAdes_re-assembly_contigs.fa_assembly.RAST.CDS.597_mRNA | -
isopentenyl-diphosphate:NAD(P)+ oxidoreductase | NADPH + H+ + 1-Hydroxy-2-methyl-2-butenyl 4-diphosphate => H2O + NADP + Isopentenyldiphosphate | cytosol | 1.17.1.2 | - | -